Homologous recombination - Pseudomonas sp. HN11
KEGG pathway pshn03440
Organism: Pseudomonas sp. HN11 (Prokaryotes > Bacteria > other Gammaproteobacteria > Pseudomonas)
Derived from the reference map by orthology, which does not show that the pathway is active here.
Only part of this genome's gene assignments is listed here.
Class: Genetic Information Processing > Replication and repair

## Genes
- pnp (LVW35_24405): polyribonucleotide nucleotidyltransferase [K00962; EC 2.7.7.8]
- ruvC (LVW35_22895): crossover junction endodeoxyribonuclease RuvC [K01159; EC 3.1.21.10]
- polA (LVW35_00390): DNA polymerase I [K02335; EC 2.7.7.7]
- dnaE (LVW35_06220): DNA polymerase III subunit alpha [K02337; EC 2.7.7.7]
- dnaN (LVW35_00010): DNA polymerase III subunit beta [K02338; EC 2.7.7.7]
- dnaX (LVW35_21200): DNA polymerase III subunit gamma/tau [K02343; EC 2.7.7.7]
- recA (LVW35_05765): recombination protein RecA [K03553]
- recX (LVW35_05770): regulatory protein [K03565]
- recO (LVW35_05260): DNA repair protein RecO (recombination protein O) [K03584]
- recN (LVW35_24525): DNA repair protein RecN (Recombination protein N) [K03631]
- recG (LVW35_28210): ATP-dependent DNA helicase RecG [K03655; EC 5.6.2.4]
- recJ (LVW35_23295): single-stranded-DNA-specific exonuclease [K07462; EC 3.1.-.-]
